One subsystem of 2047.689 (emmamglass/Bacterial_Pathogens_GENRE_Database), a genome-scale metabolic model of Rothia dentocariosa: 5 reactions and 3 genes.
The model file names no subsystems; reactions are grouped by the subsystem or pathway that their identifiers have in BiGG, VMH, KEGG or MetaCyc, so a group may be only a fragment of its pathway.
The model names genes by KEGG entries, such as sld:T261_0279. These are probably homologs, not this organism's own genes.

reaction | equation | compartment | EC | gene rule | PMID
Aldehyde:NAD+ oxidoreductase | Perillaldehyde + H2O + NAD ⇌ Perillic acid + NADH + 2 H+ | cytosol | 1.2.1.3 | sld:T261_0279 or rdn:HMPREF0733_11439 | -
limonene,NADPH:oxygen oxidoreductase | (+)-Limonene + NADPH + O2 + H+ → Limonene oxide + H2O + NADP | cytosol | 1.14.13.107 | rqi:C1M55_23375 | -
(S)-limonene,NADH:oxygen oxidoreductase | Limonene + NADH + O2 + H+ → (4S)-Limonene-1,2-epoxide + H2O + NAD | cytosol | 1.14.13.107 | rqi:C1M55_23375 | -
Limonene 1,2-Monooxygenase | NADH + O2 + H+ + (+)-Limonene → H2O + NAD + Limonene oxide | cytosol | 1.14.13.107 | rqi:C1M55_23375 | -
(S)-limonene,NADPH:oxygen oxidoreductase | NADPH + O2 + H+ + Limonene → H2O + NADP + (4S)-Limonene-1,2-epoxide | cytosol | 1.14.13.107 | rqi:C1M55_23375 | -

Subsystem: Limonene and pinene degradation